One subsystem of Duarte2004 - Genome-scale metabolic network of Saccharomyces cerevisiae (iND750) (BioModels MODEL1507180019), a genome-scale metabolic model of Saccharomyces cerevisiae: 308 reactions and 160 genes (part 1 of 2).

1. 2-Dehydro-3-deoxy-D-arabino-heptonate7-phohsphate mitochondrial transport via diffusion
   2-Dehydro-3-deoxy-D-arabino-heptonate 7-phosphate [cytosol] ⇌ 2-Dehydro-3-deoxy-D-arabino-heptonate 7-phosphate [mitochondria]

2. 2-Dehydropantoate mitochondrial transport
   2-Dehydropantoate [cytosol] ⇌ 2-Dehydropantoate [mitochondria]

3. 2-methylcitrate mitochondrial transport via diffusion
   2-Methylcitrate [cytosol] ⇌ 2-Methylcitrate [mitochondria]

4. 2-Octaprenyl-6-hydroxyphenol nuclear transport
   2-Octaprenyl-6-hydroxyphenol (5 repeating units) [cytosol] ⇌ 2-Octaprenyl-6-hydroxyphenol (5 repeating units) [nucleus]

5. 2-Octaprenyl-6-methoxyprenol mitochondrial transport
   2-Octaprenyl-6-methoxyphenol (5 repeating units) [cytosol] ⇌ 2-Octaprenyl-6-methoxyphenol (5 repeating units) [mitochondria]

6. 2-Octaprenyl-6-methoxyprenol nuclear transport
   2-Octaprenyl-6-methoxyphenol (5 repeating units) [cytosol] ⇌ 2-Octaprenyl-6-methoxyphenol (5 repeating units) [nucleus]

7. 2-oxoadipate transport out of mitochondria via diffusion
   2-Oxoadipate [mitochondria] → 2-Oxoadipate [cytosol]

8. 3-(4-hydroxyphenyl)pyruvate mitochondrial transport via proton symport
   3-(4-Hydroxyphenyl)pyruvate [cytosol] + H+ [cytosol] ⇌ 3-(4-Hydroxyphenyl)pyruvate [mitochondria] + H+ [mitochondria]

9. 3-(4-hydroxyphenyl)pyruvate peroxisomal transport via proton symport
   3-(4-Hydroxyphenyl)pyruvate [cytosol] + H+ [cytosol] ⇌ 3-(4-Hydroxyphenyl)pyruvate [peroxisome] + H+ [peroxisome]

10. 2-Isopropylmalate transport, diffusion, mitochondrial
   3-Carboxy-3-hydroxy-4-methylpentanoate [cytosol] ⇌ 3-Carboxy-3-hydroxy-4-methylpentanoate [mitochondria]

11. 3-Carboxy-4-methyl-2-oxopentanoate transport, diffusion, mitochondrial
   3-Carboxy-4-methyl-2-oxopentanoate [cytosol] ⇌ 3-Carboxy-4-methyl-2-oxopentanoate [mitochondria]

12. 3-methyl-2-oxobutanoate transport, diffusion, mitochondrial
   3-Methyl-2-oxobutanoate [cytosol] ⇌ 3-Methyl-2-oxobutanoate [mitochondria]

13. 3-Methyl-2-oxopentanoate transport, diffusion, mitochondrial
   (S)-3-Methyl-2-oxopentanoate [cytosol] ⇌ (S)-3-Methyl-2-oxopentanoate [mitochondria]

14. 3-Octaprenyl-4-hydroxybenzoate mitochondrial transport
   3-Hexaprenyl-4-hydroxybenzoate [cytosol] ⇌ 3-Hexaprenyl-4-hydroxybenzoate [mitochondria]

15. 4-Aminobenzoate mitochondrial transport via diffusion
   4-Aminobenzoate [cytosol] ⇌ 4-Aminobenzoate [mitochondria]

16. 4-hydroxy-2-oxoglutarate mitochondrial transport via diffusion
   4-Hydroxy-2-oxoglutarate [cytosol] ⇌ 4-Hydroxy-2-oxoglutarate [mitochondria]

17. 4-hydroxy-2-oxoglutarate peroxisomal transport via diffusion
   4-Hydroxy-2-oxoglutarate [cytosol] ⇌ 4-Hydroxy-2-oxoglutarate [peroxisome]

18. 4-Hydroxybenzoate mitochondrial transport
   4-Hydroxybenzoate [cytosol] ⇌ 4-Hydroxybenzoate [mitochondria]

19. trans-4-hydroxy-L-proline mitochondrial transport via diffusion
   trans-4-Hydroxy-L-proline [cytosol] ⇌ trans-4-Hydroxy-L-proline [mitochondria]

20. 5-Aminolevulinate transport in via proton symport
   5-Amino-4-oxopentanoate [extraorganism] + H+ [extraorganism] → 5-Amino-4-oxopentanoate [cytosol] + H+ [cytosol]
   Genes: UGA4

21. 5-Aminolevulinate mitochondrial transport
   5-Amino-4-oxopentanoate [cytosol] ⇌ 5-Amino-4-oxopentanoate [mitochondria]

22. 5-Methyltetrahydrofolate mitochondrial transport via diffusion
   5-Methyltetrahydrofolate [cytosol] ⇌ 5-Methyltetrahydrofolate [mitochondria]

23. 6-phospho-D-glucono-1,5-lactone endoplasmic reticular transport via diffusion
   6-phospho-D-glucono-1,5-lactone [cytosol] ⇌ 6-phospho-D-glucono-1,5-lactone [endoplasmicReticulum]

24. 8-Amino-7-oxononanoate reversible transport via proton symport
   8-Amino-7-oxononanoate [extraorganism] + H+ [extraorganism] ⇌ 8-Amino-7-oxononanoate [cytosol] + H+ [cytosol]

25. L-arabinitol transport via passive diffusion
   L-Arabinitol [extraorganism] ⇌ L-Arabinitol [cytosol]

26. 4-aminobutyrate transport in via proton symport
   4-Aminobutanoate [extraorganism] + H+ [extraorganism] → 4-Aminobutanoate [cytosol] + H+ [cytosol]
   Genes: PUT4 or UGA4

27. 4-aminobutanoate mitochondrial transport via diffusion
   4-Aminobutanoate [cytosol] ⇌ 4-Aminobutanoate [mitochondria]

28. acetaldehyde reversible transport
   Acetaldehyde [extraorganism] ⇌ Acetaldehyde [cytosol]

29. acetylcarnitine transport out of peroxisome
   O-Acetylcarnitine [peroxisome] → O-Acetylcarnitine [cytosol]

30. O-acetylcarnintine transport into mitochondria via diffusion
   O-Acetylcarnitine [cytosol] → O-Acetylcarnitine [mitochondria]

31. carnithine-acetylcarnithine carrier, mitochondrial
   O-Acetylcarnitine [cytosol] + L-Carnitine [mitochondria] → O-Acetylcarnitine [mitochondria] + L-Carnitine [cytosol]
   Genes: CRC1

32. carnitine-acetylcarnitine carrier, peroxisomal
   O-Acetylcarnitine [peroxisome] + L-Carnitine [cytosol] → O-Acetylcarnitine [cytosol] + L-Carnitine [peroxisome]

33. L-carnitine reversible transport
   L-Carnitine [extraorganism] ⇌ L-Carnitine [cytosol]
   Genes: AGP2

34. carnitine transport into peroxsiome
   L-Carnitine [cytosol] → L-Carnitine [peroxisome]

35. acetate reversible transport via proton symport
   Acetate [extraorganism] + H+ [extraorganism] ⇌ Acetate [cytosol] + H+ [cytosol]
   Genes: BPH1

36. acetate transport, mitochondrial
   Acetate [cytosol] ⇌ Acetate [mitochondria]

37. acetate transport, peroxisomal
   Acetate [cytosol] ⇌ Acetate [peroxisome]

38. adenine transport in via proton symport
   Adenine [extraorganism] + H+ [extraorganism] → Adenine [cytosol] + H+ [cytosol]
   Genes: YER060W-A or FCY2 or TPN1 or FCY21

39. adenine reversible transport, mitochondria
   Adenine [cytosol] ⇌ Adenine [mitochondria]

40. adenosine transport in via proton symport
   Adenosine [extraorganism] + H+ [extraorganism] → Adenosine [cytosol] + H+ [cytosol]

41. S-adenosyl-L-homocysteine reversible transport, mitochondrial
   S-Adenosyl-L-homocysteine [cytosol] ⇌ S-Adenosyl-L-homocysteine [mitochondria]

42. S-adenosyl-L-homocysteine nuclear transport
   S-Adenosyl-L-homocysteine [cytosol] ⇌ S-Adenosyl-L-homocysteine [nucleus]

43. L-alanine reversible transport via proton symport
   L-Alanine [extraorganism] + H+ [extraorganism] ⇌ L-Alanine [cytosol] + H+ [cytosol]
   Genes: TAT2 or GAP1 or AGP1 or DIP5 or PUT4

44. allantoin irreversible uniport
   Allantoin [extraorganism] → Allantoin [cytosol]
   Genes: DAL4

45. allantoate irreversible uniport
   Allantoate [extraorganism] → Allantoate [cytosol]
   Genes: DAL5

46. S-adenosyl-L-methionine transport in via proton symport
   S-Adenosyl-L-methionine [extraorganism] + H+ [extraorganism] → S-Adenosyl-L-methionine [cytosol] + H+ [cytosol]
   Genes: SAM3

47. S-Adenosyl-L-methionine reversible transport, mitochondrial
   S-Adenosyl-L-methionine [cytosol] ⇌ S-Adenosyl-L-methionine [mitochondria]

48. S-adenosyl-L-methionine nuclear transport
   S-Adenosyl-L-methionine [cytosol] ⇌ S-Adenosyl-L-methionine [nucleus]

49. D-arabinose reversible transport
   D-Arabinose [extraorganism] ⇌ D-Arabinose [cytosol]

50. L-arabinoase extracellular transport
   L-Arabinose [extraorganism] ⇌ L-Arabinose [cytosol]

51. L-arganine reversible transport via proton symport
   L-Arginine [extraorganism] + H+ [extraorganism] ⇌ L-Arginine [cytosol] + H+ [cytosol]
   Genes: GAP1 or ALP1 or CAN1

52. arginine mitochondrial transport via proton symport
   L-Arginine [cytosol] + H+ [cytosol] ⇌ L-Arginine [mitochondria] + H+ [mitochondria]

53. L-asparagine reversible transport via proton symport
   L-Asparagine [extraorganism] + H+ [extraorganism] ⇌ L-Asparagine [cytosol] + H+ [cytosol]
   Genes: DIP5 or GAP1 or GNP1 or AGP1

54. asparagine mitochondrial transport via proton transport
   L-Asparagine [cytosol] + H+ [cytosol] ⇌ L-Asparagine [mitochondria] + H+ [mitochondria]

55. L-aspartate reversible transport via proton symport
   L-Aspartate [extraorganism] + H+ [extraorganism] ⇌ L-Aspartate [cytosol] + H+ [cytosol]
   Genes: AGP3 or DIP5 or GAP1

56. aspartate-glutamate peroxisomal shuttle
   L-Aspartate [cytosol] + L-Glutamate [peroxisome] ⇌ L-Aspartate [peroxisome] + L-Glutamate [cytosol]

57. L-glutamate reversible transport via proton symport, mitochondrial
   L-Glutamate [cytosol] + H+ [cytosol] ⇌ L-Glutamate [mitochondria] + H+ [mitochondria]

58. glutamate nuclear transport via proton symport
   L-Glutamate [cytosol] + H+ [cytosol] ⇌ L-Glutamate [nucleus] + H+ [nucleus]

59. L-glutamate transport via proton symport, reversible
   L-Glutamate [extraorganism] + H+ [extraorganism] ⇌ L-Glutamate [cytosol] + H+ [cytosol]
   Genes: AGP1 or AGP3 or GAP1 or STL1 or DIP5

60. L-glutamate transport into mitochondria via hydroxide ion antiport
   L-Glutamate [cytosol] + hydroxide ion [mitochondria] → L-Glutamate [mitochondria] + hydroxide ion [cytosol]

61. phosphate transport via hydroxide ion symport, mitochondrial
   hydroxide ion [mitochondria] + Phosphate [cytosol] ⇌ hydroxide ion [cytosol] + Phosphate [mitochondria]
   Genes: PIC2

62. aspartate oxidase, EC 1.4.3.16
   L-Aspartate [cytosol] + FAD [mitochondria] → FADH2 [mitochondria] + Iminoaspartate [cytosol]

63. aspartate mitochondrial transport via proton symport
   L-Aspartate [cytosol] + H+ [cytosol] ⇌ L-Aspartate [mitochondria] + H+ [mitochondria]

64. aspartate nuclear transport via proton symport
   L-Aspartate [cytosol] + H+ [cytosol] ⇌ L-Aspartate [nucleus] + H+ [nucleus]

65. AMP/ATP transporter, peroxisomal
   AMP [peroxisome] + ATP [cytosol] + H+ [peroxisome] → AMP [cytosol] + ATP [peroxisome] + H+ [cytosol]
   Genes: ANT1

66. ATPase, cytosolic, EC 3.6.1.15, 3.6.1.3, 3.6.1.5
   ATP [cytosol] + H2O [cytosol] → ADP [cytosol] + H+ [extraorganism] + Phosphate [cytosol]
   Genes: (PMA2 and YCR024C-A and YEL017C-A) or (PMA1 and YCR024C-A and YEL017C-A)

67. ATP synthase, Golgi Apparatus, EC 3.6.3.14
   ADP [GolgiApparatus] + 3 H+ [cytosol] + Phosphate [GolgiApparatus] → ATP [GolgiApparatus] + H2O [GolgiApparatus] + 2 H+ [GolgiApparatus]
   Genes: VMA2 and VMA11 and VMA1 and VMA4 and VMA6 and VMA8 and VMA5 and YHR039C-A and VMA16 and STV1 and VMA3 and VMA13 and VMA7

68. ATP synthase, mitochondrial, EC 3.6.3.14
   ADP [mitochondria] + 3 H+ [cytosol] + Phosphate [mitochondria] → ATP [mitochondria] + H2O [mitochondria] + 2 H+ [mitochondria]
   Genes: (ATP16 and ATP7 and ATP6 and ATP4 and OLI1 and ATP17 and ATP15 and YML081C-A and ATP14 and ATP3 and ATP2 and ATP5 and ATP8 and INH1 and ATP1) or (ATP16 and YML081C-A and ATP14 and ATP2 and YOL077W-A and ATP20 and ATP5 and YDR322C-A and ATP7 and ATP6 and ATP15 and ATP17 and OLI1 and ATP4 and ATP3 and INH1 and ATP8 and ATP1)

69. ATP synthase, vacuole, EC 3.6.3.14
   ADP [vacuole] + 3 H+ [cytosol] + Phosphate [vacuole] → ATP [vacuole] + H2O [vacuole] + 2 H+ [vacuole]
   Genes: VMA2 and VMA11 and VMA1 and VPH1 and VMA4 and VMA6 and VMA8 and VMA5 and YHR039C-A and VMA16 and VMA3 and VMA13 and VMA7

70. ADP/ATP transporter, mitochondrial
   ADP [cytosol] + ATP [mitochondria] + H+ [cytosol] → ADP [mitochondria] + ATP [cytosol] + H+ [mitochondria]
   Genes: AAC3 or AAC1 or PET9

71. ADP/ATP transporter, peroxisomal
   ADP [peroxisome] + ATP [cytosol] + H+ [peroxisome] → ADP [cytosol] + ATP [peroxisome] + H+ [cytosol]
   Genes: ANT1

72. Biotin uptake
   Biotin [extraorganism] + H+ [extraorganism] → Biotin [cytosol] + H+ [cytosol]
   Genes: VHT1 or BIO5

73. N-carbomoyl-L-aspartate transport, diffusion
   N-Carbamoyl-L-aspartate [nucleus] ⇌ N-Carbamoyl-L-aspartate [cytosol]

74. carbamoyl phosphate nuclear transport via diffusion
   Carbamoyl phosphate [cytosol] ⇌ Carbamoyl phosphate [nucleus]

75. CDP nuclear transport
   CDP [cytosol] ⇌ CDP [nucleus]

76. choline transport via proton symport
   Choline [extraorganism] + H+ [extraorganism] → Choline [cytosol] + H+ [cytosol]
   Genes: HNM1

77. citrate reversible transport via symport
   Citrate [extraorganism] + H+ [extraorganism] ⇌ Citrate [cytosol] + H+ [cytosol]

78. citrate transport, mitochondrial
   Citrate [cytosol] + L-Malate [mitochondria] ⇌ Citrate [mitochondria] + L-Malate [cytosol]
   Genes: CTP1

79. citrate transport, mitochondrial
   Citrate [cytosol] + Phosphoenolpyruvate [mitochondria] ⇌ Citrate [mitochondria] + Phosphoenolpyruvate [cytosol]
   Genes: CTP1

80. citrate transport, mitochondrial
   Citrate [cytosol] + Isocitrate [mitochondria] ⇌ Citrate [mitochondria] + Isocitrate [cytosol]
   Genes: CTP1

81. citrate/isocitrate antiport into peroxisome
   Citrate [cytosol] + Isocitrate [peroxisome] ⇌ Citrate [peroxisome] + Isocitrate [cytosol]

82. citrate/malate antiport into peroxisome
   Citrate [peroxisome] + L-Malate [cytosol] ⇌ Citrate [cytosol] + L-Malate [peroxisome]

83. malate/oxaloacetate shuttle
   L-Malate [peroxisome] + Oxaloacetate [cytosol] ⇌ L-Malate [cytosol] + Oxaloacetate [peroxisome]

84. alpha-ketoglutarate/malate transporter
   2-Oxoglutarate [cytosol] + L-Malate [extraorganism] ⇌ 2-Oxoglutarate [extraorganism] + L-Malate [cytosol]

85. 2-oxoglutarate reversible transport via symport
   2-Oxoglutarate [extraorganism] + H+ [extraorganism] ⇌ 2-Oxoglutarate [cytosol] + H+ [cytosol]

86. 2-oxoglutarate nuclear transport via proton symport
   2-Oxoglutarate [cytosol] + H+ [cytosol] ⇌ 2-Oxoglutarate [nucleus] + H+ [nucleus]

87. 2-oxodicarboylate transporter, mitochondrial
   2-Oxoglutarate [mitochondria] + Oxaloglutarate [cytosol] ⇌ 2-Oxoglutarate [cytosol] + Oxaloglutarate [mitochondria]
   Genes: ODC1 or ODC2

88. dicarboxylate transport, mitochondrial
   L-Malate [cytosol] + Succinate [mitochondria] ⇌ L-Malate [mitochondria] + Succinate [cytosol]
   Genes: DIC1

89. malate transport, mitochondrial
   L-Malate [cytosol] + Phosphate [mitochondria] ⇌ L-Malate [mitochondria] + Phosphate [cytosol]
   Genes: DIC1

90. succinate transport via proton symport
   H+ [extraorganism] + Succinate [extraorganism] ⇌ H+ [cytosol] + Succinate [cytosol]

91. succinate transport, mitochondrial
   Phosphate [mitochondria] + Succinate [cytosol] → Phosphate [cytosol] + Succinate [mitochondria]
   Genes: DIC1

92. succinate-fumarate transport, mitochondrial
   Fumarate [mitochondria] + Succinate [cytosol] → Fumarate [cytosol] + Succinate [mitochondria]
   Genes: SFC1

93. fumarate reductase, cytosolic/mitochondrial, EC 1.3.5.1, 1.3.99.1
   FADH2 [mitochondria] + Fumarate [cytosol] → FAD [mitochondria] + Succinate [cytosol]
   Genes: FRD1

94. fumarate reversible transport via symport
   Fumarate [extraorganism] + H+ [extraorganism] ⇌ Fumarate [cytosol] + H+ [cytosol]

95. L-malate reversible transport via proton symport
   H+ [extraorganism] + L-Malate [extraorganism] ⇌ H+ [cytosol] + L-Malate [cytosol]

96. CMP transport, diffusion, mitochondrial
   CMP [cytosol] ⇌ CMP [mitochondria]

97. CO2 transporter via diffusion
   CO2 [extraorganism] ⇌ CO2 [cytosol]

98. CO2 Golgi transport
   CO2 [cytosol] ⇌ CO2 [GolgiApparatus]

99. CO2 transport (diffusion), mitochondrial
   CO2 [cytosol] ⇌ CO2 [mitochondria]

100. CO2 nuclear transport via diffusion
   CO2 [nucleus] ⇌ CO2 [cytosol]

101. CO2 peroxisomal transport
   CO2 [cytosol] ⇌ CO2 [peroxisome]

102. CO2 vacuolar transport
   CO2 [cytosol] ⇌ CO2 [vacuole]

103. L-carnitine transport out of mitochondria via diffusion
   L-Carnitine [mitochondria] → L-Carnitine [cytosol]

104. cytosine transport in via proton symport
   Cytosine [extraorganism] + H+ [extraorganism] → Cytosine [cytosol] + H+ [cytosol]
   Genes: TPN1 or YER060W-A or FCY21 or FCY2

105. cystathione peroxisomal transport
   L-Cystathionine [cytosol] ⇌ L-Cystathionine [peroxisome]

106. L-cysteine reversible transport via proton symport
   L-Cysteine [extraorganism] + H+ [extraorganism] ⇌ L-Cysteine [cytosol] + H+ [cytosol]
   Genes: TAT2 or BAP3 or GAP1 or BAP2 or GNP1 or TAT1

107. cytidine transport in via proton symport
   Cytidine [extraorganism] + H+ [extraorganism] → Cytidine [cytosol] + H+ [cytosol]

108. deoxyadenosine transport in via proton symport
   Deoxyadenosine [extraorganism] + H+ [extraorganism] → Deoxyadenosine [cytosol] + H+ [cytosol]

109. DADP nuclear transport
   dADP [cytosol] ⇌ dADP [nucleus]

110. 7,8-Diaminononanoate reversible transport via proton symport
   7,8-Diaminononanoate [extraorganism] + H+ [extraorganism] ⇌ 7,8-Diaminononanoate [cytosol] + H+ [cytosol]

111. dCDP nuclear transport
   dCDP [cytosol] ⇌ dCDP [nucleus]

112. deoxycytidine transport in via proton symport
   Deoxycytidine [extraorganism] + H+ [extraorganism] → Deoxycytidine [cytosol] + H+ [cytosol]

113. dGDP nuclear transport
   dGDP [cytosol] ⇌ dGDP [nucleus]

114. deoxyguanosine transport in via proton symport
   Deoxyguanosine [extraorganism] + H+ [extraorganism] → Deoxyguanosine [cytosol] + H+ [cytosol]

115. dihydroxyacetone phosphate transport, mitochondrial
   Dihydroxyacetone phosphate [mitochondria] → Dihydroxyacetone phosphate [cytosol]

116. dihydrofolate reversible mitochondrial transport
   7,8-Dihydrofolate [cytosol] ⇌ 7,8-Dihydrofolate [mitochondria]

117. dhnpt mitochondrial transport, EC 5.1.99.
   Dihydroneopterin [cytosol] ⇌ Dihydroneopterin [mitochondria]

118. dihydoorotic acid (ubiquinone-6)
   (S)-Dihydroorotate [cytosol] + Ubiquinone-6 [mitochondria] ⇌ Orotate [cytosol] + Ubiquinol-6 [mitochondria]
   Genes: URA1

119. (S)-Dihydrooroate nuclear transport
   (S)-Dihydroorotate [cytosol] ⇌ (S)-Dihydroorotate [nucleus]

120. Dihydropteroate mitochondrial transport via diffusion
   Dihydropteroate [cytosol] ⇌ Dihydropteroate [mitochondria]

121. deoxyinosine transport in via proton symport
   Deoxyinosine [extraorganism] + H+ [extraorganism] → Deoxyinosine [cytosol] + H+ [cytosol]

122. Dolichyl-phosphate D-mannosyltransferase
   Dolichol phosphate [cytosol] + GDP-D-mannose [cytosol] → Dolichyl phosphate D-mannose [endoplasmicReticulum] + GDP [cytosol]
   Genes: DPM1

123. dolichol phosphate endoplasmic reticular transport via proton symport
   Dolichol phosphate [cytosol] + H+ [cytosol] ⇌ Dolichol phosphate [endoplasmicReticulum] + H+ [endoplasmicReticulum]

124. dTTP reversible uniport
   dTTP [extraorganism] ⇌ dTTP [cytosol]

125. dUMP nuclear transport
   dUMP [cytosol] ⇌ dUMP [nucleus]

126. deoxyuridine transport in via proton symport
   Deoxyuridine [extraorganism] + H+ [extraorganism] → Deoxyuridine [cytosol] + H+ [cytosol]

127. D-lactate transport, mitochondrial
   H+ [cytosol] + D-Lactate [cytosol] ⇌ H+ [mitochondria] + D-Lactate [mitochondria]

128. L-erythro-4-hydroxyglutamate mitochondrial transport via diffusion
   L-erythro-4-Hydroxyglutamate [cytosol] ⇌ L-erythro-4-Hydroxyglutamate [mitochondria]

129. L-erythro-4-hydroxyglutamate peroxisomal transport via diffusion
   L-erythro-4-Hydroxyglutamate [cytosol] ⇌ L-erythro-4-Hydroxyglutamate [peroxisome]

130. D-erythrose 4-phosphate mtiochondrial transport via diffusion
   D-Erythrose 4-phosphate [cytosol] ⇌ D-Erythrose 4-phosphate [mitochondria]

131. ergosterol reversible transport
   Ergosterol [extraorganism] ⇌ Ergosterol [cytosol]
   Genes: AUS1

132. ergosterol endoplasmic reticular transport
   Ergosterol [endoplasmicReticulum] ⇌ Ergosterol [cytosol]

133. Ergosta-5,6,22,24,(28)-tetraen-3beta-ol endoplamic reticular transport
   Ergosta-5,7,22,24,(28)-tetraen-3beta-ol [cytosol] ⇌ Ergosta-5,7,22,24,(28)-tetraen-3beta-ol [endoplasmicReticulum]

134. ethanol reversible transport
   Ethanol [extraorganism] ⇌ Ethanol [cytosol]

135. ethanol transport to mitochondria (diffusion)
   Ethanol [cytosol] ⇌ Ethanol [mitochondria]

136. fatty acid peroxisomal transport
   Decanoate (n-C10:0) [cytosol] → Decanoate (n-C10:0) [peroxisome]

137. fatty-acyl-ACP mitochondrial transport
   Dodecanoyl-ACP (n-C12:0ACP) [mitochondria] → Dodecanoyl-ACP (n-C12:0ACP) [cytosol]

138. fatty acid peroxisomal transport
   Dodecanoate (n-C12:0) [cytosol] → Dodecanoate (n-C12:0) [peroxisome]

139. fatty-acyl-ACP mitochondrial transport
   Myristoyl-ACP (n-C14:0ACP) [mitochondria] → Myristoyl-ACP (n-C14:0ACP) [cytosol]

140. fatty acid peroxisomal transport via ABC system
   ATP [peroxisome] + H2O [peroxisome] + Tetradecanoyl-CoA (n-C14:0CoA) [cytosol] → ADP [peroxisome] + H+ [peroxisome] + Phosphate [peroxisome] + Tetradecanoyl-CoA (n-C14:0CoA) [peroxisome]
   Genes: PXA2 and PXA1

141. fatty-acyl-ACP mitochondrial transport
   cis-tetradec-7-enoyl-[acyl-carrier protein] (n-C14:1) [mitochondria] → cis-tetradec-7-enoyl-[acyl-carrier protein] (n-C14:1) [cytosol]

142. fatty acid peroxisomal transport via ABC system
   ATP [peroxisome] + H2O [peroxisome] + Tetradecenoyl-CoA (n-C14:1CoA) [cytosol] → ADP [peroxisome] + H+ [peroxisome] + Phosphate [peroxisome] + Tetradecenoyl-CoA (n-C14:1CoA) [peroxisome]
   Genes: PXA2 and PXA1

143. fatty acid peroxisomal transport
   tetradecenoate (n-C14:1) [cytosol] → tetradecenoate (n-C14:1) [peroxisome]

144. fatty-acyl-ACP mitochondrial transport
   Palmitoyl-ACP (n-C16:0ACP) [mitochondria] → Palmitoyl-ACP (n-C16:0ACP) [cytosol]

145. fatty acyl-CoA peroxisomal transport via ABC system
   ATP [peroxisome] + H2O [peroxisome] + Palmitoyl-CoA (n-C16:0CoA) [cytosol] → ADP [peroxisome] + H+ [peroxisome] + Phosphate [peroxisome] + Palmitoyl-CoA (n-C16:0CoA) [peroxisome]
   Genes: PXA2 and PXA1

146. fatty-acyl-ACP mitochondrial transport
   cis-hexadec-9-enoyl-[acyl-carrier protein] (n-C16:1) [mitochondria] → cis-hexadec-9-enoyl-[acyl-carrier protein] (n-C16:1) [cytosol]

147. fatty acyl-CoA peroxisomal transport via ABC system
   ATP [peroxisome] + H2O [peroxisome] + Hexadecenoyl-CoA (n-C16:1CoA) [cytosol] → ADP [peroxisome] + H+ [peroxisome] + Hexadecenoyl-CoA (n-C16:1CoA) [peroxisome] + Phosphate [peroxisome]
   Genes: PXA2 and PXA1

148. fatty-acyl-ACP mitochondrial transport
   Octadecanoyl-ACP (n-C18:0ACP) [mitochondria] → Octadecanoyl-ACP (n-C18:0ACP) [cytosol]

149. fatty acyl-CoA transport via ABC system
   ATP [peroxisome] + H2O [peroxisome] + Stearoyl-CoA (n-C18:0CoA) [cytosol] → ADP [peroxisome] + H+ [peroxisome] + Phosphate [peroxisome] + Stearoyl-CoA (n-C18:0CoA) [peroxisome]
   Genes: PXA2 and PXA1

150. fatty-acyl-ACP mitochondrial transport
   cis-octadec-11-enoyl-[acyl-carrier protein] (n-C18:1) [mitochondria] → cis-octadec-11-enoyl-[acyl-carrier protein] (n-C18:1) [cytosol]

151. fatty acyl-CoA peroxisomal transport via ABC system
   ATP [peroxisome] + H2O [peroxisome] + Octadecenoyl-CoA (n-C18:1CoA) [cytosol] → ADP [peroxisome] + H+ [peroxisome] + Octadecenoyl-CoA (n-C18:1CoA) [peroxisome] + Phosphate [peroxisome]
   Genes: PXA2 and PXA1

Subsystem: Transport reactions